One subsystem of bin42.mdl (vicru93/Community-scale-metabolic-modelling-in-AD), a genome-scale metabolic model of an organism or community that the file does not name: 10 reactions and 11 genes.
The model file names no subsystems; reactions are grouped by the subsystem or pathway that their identifiers have in BiGG, VMH, KEGG or MetaCyc, so a group may be only a fragment of its pathway.

1. 5-methyltetrahydrofolate:NADP+ oxidoreductase, EC 1.5.1.20
   NADP + 5-Methyltetrahydrofolate ⇌ NADPH + H+ + 5-10-Methylenetetrahydrofolate  (cytosol)
   Genes: bin42.fa_assembly.RAST.CDS.1238 and bin42.fa_assembly.RAST.CDS.1238_mRNA

2. 5,10-methylenetetrahydrofolate:NADP+ oxidoreductase, EC 1.5.1.5
   NADP + 5-10-Methylenetetrahydrofolate ⇌ NADPH + 5-10-Methenyltetrahydrofolate  (cytosol)
   Genes: bin42.fa_assembly.RAST.CDS.2615

3. 5,10-Methenyltetrahydrofolate 5-hydrolase(decyclizing), EC 3.5.4.9
   H2O + 5-10-Methenyltetrahydrofolate ⇌ H+ + 10-Formyltetrahydrofolate  (cytosol)
   Genes: bin42.fa_assembly.RAST.CDS.2615

4. rxn03005, EC 2.1.2.2
   2 H+ + Tetrahydrofolate + N-Formyl-GAR ⇌ H2O + 5-10-Methenyltetrahydrofolate + GAR  (cytosol)
   Genes: bin42.fa_assembly.RAST.CDS.258 and bin42.fa_assembly.RAST.CDS.258_mRNA

5. S-Aminomethyldihydrolipoylprotein:(6S)-tetrahydrofolate aminomethyltransferase (ammonia-forming), EC 2.1.2.10
   H2O + 5-10-Methenyltetrahydrofolate ⇌ H+ + 5-Formyltetrahydrofolate  (cytosol)
   Genes: bin42.fa_assembly.RAST.CDS.282 and bin42.fa_assembly.RAST.CDS.282_mRNA

6. 5-Formyltetrahydrofolate cyclo-ligase (ADP-forming), EC 6.3.3.2
   ATP + 5-Formyltetrahydrofolate → ADP + Phosphate + 5-10-Methenyltetrahydrofolate  (cytosol)
   Genes: bin42.fa_assembly.RAST.CDS.1134_mRNA and bin42.fa_assembly.RAST.CDS.1134

7. 5-methyltetrahydrofolate:NAD+ oxidoreductase, EC 1.5.1.20
   NAD + 5-Methyltetrahydrofolate ⇌ NADH + H+ + 5-10-Methylenetetrahydrofolate  (cytosol)
   Genes: bin42.fa_assembly.RAST.CDS.1238 and bin42.fa_assembly.RAST.CDS.1238_mRNA

8. Dihydrofolate:NADP+ oxidoreductase, EC 1.5.1.3
   Folate + NADPH + H+ → NADP + Dihydrofolate  (cytosol)

9. 5,6,7,8-Tetrahydrofolate:NADP+ oxidoreductase, EC 1.5.1.3
   NADPH + H+ + Dihydrofolate → NADP + Tetrahydrofolate  (cytosol)

10. Formate:tetrahydrofolate ligase (ADP-forming), EC 6.3.4.3
   ATP + Formate + Tetrahydrofolate → ADP + Phosphate + 10-Formyltetrahydrofolate  (cytosol)
   Genes: bin42.fa_assembly.RAST.CDS.926_mRNA and bin42.fa_assembly.RAST.CDS.926

Genes: bin42.fa_assembly.RAST.CDS.1238, bin42.fa_assembly.RAST.CDS.1238_mRNA, bin42.fa_assembly.RAST.CDS.2615, bin42.fa_assembly.RAST.CDS.1134_mRNA, bin42.fa_assembly.RAST.CDS.1134, bin42.fa_assembly.RAST.CDS.926_mRNA, bin42.fa_assembly.RAST.CDS.926, bin42.fa_assembly.RAST.CDS.258, bin42.fa_assembly.RAST.CDS.258_mRNA, bin42.fa_assembly.RAST.CDS.282, bin42.fa_assembly.RAST.CDS.282_mRNA

Subsystem: One carbon pool by folate